One subsystem of PlantCoreMetabolism v2.0.0 (cropsinsilico/tissue-specific-FBA-models), a genome-scale metabolic model of an organism or community that the file does not name: 4 reactions.

1. 3PGAREARR-RXN:Phosphoglycerate mutase, EC 5.4.2.1
   3-Phosphoglycerate ⇌ 2-PG  (plastid)

2. 2PGADEHYDRAT-RXN:Phosphopyruvate hydratase, EC 4.2.1.11
   2-PG ⇌ H2O + PHOSPHO-ENOL-PYRUVATE  (plastid)

3. 3PGAREARR-RXN:Phosphoglycerate mutase, EC 5.4.2.1
   3-Phosphoglycerate ⇌ 2-PG  (cytoplasm)

4. 2PGADEHYDRAT-RXN:Phosphopyruvate hydratase, EC 4.2.1.11
   2-PG ⇌ H2O + PHOSPHO-ENOL-PYRUVATE  (cytoplasm)

Subsystem: Rubiscoshunt, glycolysisI, gluconeogenesis, glycolysisIV(plantcytosol)